One subsystem of AGORA2 Escherichia coli P0302293 2, a genome-scale metabolic model of Escherichia coli P0302293 2, version 2.01: 1146 reactions (part 5 of 5).

927. L-Rhamnose diffusion extracellular to periplasm
   L-Rhamnose [extracellular space] <-> L-Rhamnose [periplasm]

928. L-rhamnose transport via proton symport, periplasmatic
   H+ [periplasm] + L-Rhamnose [periplasm] <-> H+ [cytosol] + L-Rhamnose [cytosol]

929. SKF 104557 Carbamyl Glucuronide diffusion extracellular to periplasm
   SKF 104557 Carbamyl Glucuronide [extracellular space] <-> SKF 104557 Carbamyl Glucuronide [periplasm]

930. Glucuronate transport in via proton symport SKF 104557 Carbamyl Glucuronide, periplasmatic
   H+ [periplasm] + SKF 104557 Carbamyl Glucuronide [periplasm] -> H+ [cytosol] + SKF 104557 Carbamyl Glucuronide [cytosol]

931. beta-glucuronidase reaction product export SKF 104557  (N-Despropyl Ropinirole), periplasmatic
   SKF 104557 (N-Despropyl Ropinirole) [cytosol] -> SKF 104557 (N-Despropyl Ropinirole) [periplasm]

932. SKF 104557  (N-Despropyl Ropinirole) diffusion extracellular to periplasm
   SKF 104557 (N-Despropyl Ropinirole) [extracellular space] <-> SKF 104557 (N-Despropyl Ropinirole) [periplasm]

933. SKF 96990 Glucuronide diffusion extracellular to periplasm
   SKF 96990 Glucuronide [extracellular space] <-> SKF 96990 Glucuronide [periplasm]

934. Glucuronate transport in via proton symport SKF 96990 Glucuronide, periplasmatic
   H+ [periplasm] + SKF 96990 Glucuronide [periplasm] -> H+ [cytosol] + SKF 96990 Glucuronide [cytosol]

935. beta-glucuronidase reaction product export SKF 96990, periplasmatic
   SKF 96990 [cytosol] -> SKF 96990 [periplasm]

936. SKF 96990 diffusion extracellular to periplasm
   SKF 96990 [extracellular space] <-> SKF 96990 [periplasm]

937. SKF 89124 Glucuronide diffusion extracellular to periplasm
   SKF 89124 Glucuronide [extracellular space] <-> SKF 89124 Glucuronide [periplasm]

938. Glucuronate transport in via proton symport SKF 89124 Glucuronide, periplasmatic
   H+ [periplasm] + SKF 89124 Glucuronide [periplasm] -> H+ [cytosol] + SKF 89124 Glucuronide [cytosol]

939. beta-glucuronidase reaction product export Hydroxy Ropinirole, periplasmatic
   Hydroxy Ropinirole [cytosol] -> Hydroxy Ropinirole [periplasm]

940. Hydroxy Ropinirole diffusion extracellular to periplasm
   Hydroxy Ropinirole [extracellular space] <-> Hydroxy Ropinirole [periplasm]

941. rosuvastatin-glucuronide diffusion extracellular to periplasm
   rosuvastatin-glucuronide [extracellular space] <-> rosuvastatin-glucuronide [periplasm]

942. Glucuronate transport in via proton symport rosuvastatin-glucuronide, periplasmatic
   H+ [periplasm] + rosuvastatin-glucuronide [periplasm] -> H+ [cytosol] + rosuvastatin-glucuronide [cytosol]

943. beta-glucuronidase reaction product export rosuvastatin, periplasmatic
   rosuvastatin [cytosol] -> rosuvastatin [periplasm]

944. rosuvastatin diffusion extracellular to periplasm
   rosuvastatin [extracellular space] <-> rosuvastatin [periplasm]

945. R-6-Hydroxywarfarin Glucuronate diffusion extracellular to periplasm
   R-6-Hydroxywarfarin Glucuronate [extracellular space] <-> R-6-Hydroxywarfarin Glucuronate [periplasm]

946. Glucuronate transport in via proton symport R-6-Hydroxywarfarin Glucuronate, periplasmatic
   R-6-Hydroxywarfarin Glucuronate [periplasm] + H+ [periplasm] -> R-6-Hydroxywarfarin Glucuronate [cytosol] + H+ [cytosol]

947. beta-glucuronidase reaction product export R-6-Hydroxywarfarin, periplasmatic
   R-6-Hydroxywarfarin [cytosol] -> R-6-Hydroxywarfarin [periplasm]

948. R-6-Hydroxywarfarin diffusion extracellular to periplasm
   R-6-Hydroxywarfarin [extracellular space] <-> R-6-Hydroxywarfarin [periplasm]

949. R-7-Hydroxy Warfarin Glucuronate diffusion extracellular to periplasm
   R-7-Hydroxy Warfarin Glucuronate [extracellular space] <-> R-7-Hydroxy Warfarin Glucuronate [periplasm]

950. Glucuronate transport in via proton symport R-7-Hydroxy Warfarin Glucuronate, periplasmatic
   R-7-Hydroxy Warfarin Glucuronate [periplasm] + H+ [periplasm] -> R-7-Hydroxy Warfarin Glucuronate [cytosol] + H+ [cytosol]

951. beta-glucuronidase reaction product export R-7-Hydroxywarfarin, periplasmatic
   R-7-Hydroxywarfarin [cytosol] -> R-7-Hydroxywarfarin [periplasm]

952. R-7-Hydroxywarfarin diffusion extracellular to periplasm
   R-7-Hydroxywarfarin [extracellular space] <-> R-7-Hydroxywarfarin [periplasm]

953. R-8-Hydroxywarfarin Glucuronate diffusion extracellular to periplasm
   R-8-Hydroxywarfarin Glucuronate [extracellular space] <-> R-8-Hydroxywarfarin Glucuronate [periplasm]

954. Glucuronate transport in via proton symport R-8-Hydroxywarfarin Glucuronate, periplasmatic
   R-8-Hydroxywarfarin Glucuronate [periplasm] + H+ [periplasm] -> R-8-Hydroxywarfarin Glucuronate [cytosol] + H+ [cytosol]

955. beta-glucuronidase reaction product export R-8-Hydroxywarfarin, periplasmatic
   R-8-Hydroxywarfarin [cytosol] -> R-8-Hydroxywarfarin [periplasm]

956. R-8-Hydroxywarfarin diffusion extracellular to periplasm
   R-8-Hydroxywarfarin [extracellular space] <-> R-8-Hydroxywarfarin [periplasm]

957. Salicin diffusion extracellular to periplasm
   Salicin [extracellular space] <-> Salicin [periplasm]

958. salicin transport via PEP:Pyr PTS, periplasmatic
   Phosphoenolpyruvate [cytosol] + Salicin [periplasm] -> Pyruvate [cytosol] + Salicin 6-phosphate [cytosol]

959. D-glucitol diffusion extracellular to periplasm
   D-glucitol [extracellular space] <-> D-glucitol [periplasm]

960. D sorbitol transport via PEPPyr PTS, periplasmatic
   Phosphoenolpyruvate [cytosol] + D-glucitol [periplasm] -> Pyruvate [cytosol] + D-Sorbitol 6-phosphate [cytosol]

961. beta-glucuronidase reaction product export Sb-611855 (Intermediate Of M3), periplasmatic
   Sb-611855 (Intermediate Of M3) [cytosol] -> Sb-611855 (Intermediate Of M3) [periplasm]

962. Sb-611855 (Intermediate Of M3) diffusion extracellular to periplasm
   Sb-611855 (Intermediate Of M3) [extracellular space] <-> Sb-611855 (Intermediate Of M3) [periplasm]

963. beta-glucuronidase reaction product export Sb_Y (Intermediate Of M4), periplasmatic
   Sb_Y (Intermediate Of M4) [cytosol] -> Sb_Y (Intermediate Of M4) [periplasm]

964. Sb_Y (Intermediate Of M4) diffusion extracellular to periplasm
   Sb_Y (Intermediate Of M4) [extracellular space] <-> Sb_Y (Intermediate Of M4) [periplasm]

965. SCH 488128 diffusion extracellular to periplasm
   SCH 488128 [extracellular space] <-> SCH 488128 [periplasm]

966. Glucuronate transport in via proton symport SCH 488128, periplasmatic
   H+ [periplasm] + SCH 488128 [periplasm] -> H+ [cytosol] + SCH 488128 [cytosol]

967. SCH 57871 Glucuronide diffusion extracellular to periplasm
   SCH 57871 Glucuronide [extracellular space] <-> SCH 57871 Glucuronide [periplasm]

968. Glucuronate transport in via proton symport SCH 57871 Glucuronide, periplasmatic
   H+ [periplasm] + SCH 57871 Glucuronide [periplasm] -> H+ [cytosol] + SCH 57871 Glucuronide [cytosol]

969. beta-glucuronidase reaction product export SCH 57871, periplasmatic
   SCH 57871 [cytosol] -> SCH 57871 [periplasm]

970. SCH 57871 diffusion extracellular to periplasm
   SCH 57871 [extracellular space] <-> SCH 57871 [periplasm]

971. selenite diffusion extracellular to periplasm
   selenite [extracellular space] <-> selenite [periplasm]

972. selenate diffusion extracellular to periplasm
   selenate [extracellular space] <-> selenate [periplasm]

973. D-serine diffusion extracellular to periplasm
   D-serine [extracellular space] <-> D-serine [periplasm]

974. d_Serine transport via proton symport, periplasmatic
   H+ [periplasm] + D-serine [periplasm] <-> H+ [cytosol] + D-serine [cytosol]

975. L-serine diffusion extracellular to periplasm
   L-serine [extracellular space] <-> L-serine [periplasm]

976. Major Facilitator (Mfs) Tcdb:2.A.18.8.1, periplasmatic
   H+ [periplasm] + L-serine [periplasm] -> H+ [cytosol] + L-serine [cytosol]

977. Major Facilitator (Mfs) Tcdb:2.A.1.44.1, periplasmatic
   L-serine [periplasm] <-> L-serine [cytosol]

978. Nw 1689 Acyl Glucuronide diffusion extracellular to periplasm
   Nw 1689 Acyl Glucuronide [extracellular space] <-> Nw 1689 Acyl Glucuronide [periplasm]

979. Glucuronate transport in via proton symport Nw 1689 Acyl Glucuronide, periplasmatic
   H+ [periplasm] + Nw 1689 Acyl Glucuronide [periplasm] -> H+ [cytosol] + Nw 1689 Acyl Glucuronide [cytosol]

980. beta-glucuronidase reaction product export Nw 1689 (N-Dealkylated Safinamide), periplasmatic
   Nw 1689 (N-Dealkylated Safinamide) [cytosol] -> Nw 1689 (N-Dealkylated Safinamide) [periplasm]

981. Nw 1689 (N-Dealkylated Safinamide) diffusion extracellular to periplasm
   Nw 1689 (N-Dealkylated Safinamide) [extracellular space] <-> Nw 1689 (N-Dealkylated Safinamide) [periplasm]

982. Sulfathiazole Glucuronide diffusion extracellular to periplasm
   Sulfathiazole Glucuronide [extracellular space] <-> Sulfathiazole Glucuronide [periplasm]

983. Glucuronate transport in via proton symport Sulfathiazole Glucuronide, periplasmatic
   H+ [periplasm] + Sulfathiazole Glucuronide [periplasm] -> H+ [cytosol] + Sulfathiazole Glucuronide [cytosol]

984. beta-glucuronidase reaction product export Sulfathiazole, periplasmatic
   Sulfathiazole [cytosol] -> Sulfathiazole [periplasm]

985. Sulfathiazole diffusion extracellular to periplasm
   Sulfathiazole [extracellular space] <-> Sulfathiazole [periplasm]

986. Siroheme diffusion extracellular to periplasm
   Siroheme [extracellular space] <-> Siroheme [periplasm]

987. Siroheme transport via ABC system, periplasmatic
   ATP [cytosol] + H2O [cytosol] + Siroheme [periplasm] -> ADP [cytosol] + H+ [cytosol] + phosphate [cytosol] + Siroheme [cytosol]

988. simvastatin-acyl-glucuronide diffusion extracellular to periplasm
   simvastatin-acyl-glucuronide [extracellular space] <-> simvastatin-acyl-glucuronide [periplasm]

989. Glucuronate transport in via proton symport simvastatin-acyl-glucuronide, periplasmatic
   H+ [periplasm] + simvastatin-acyl-glucuronide [periplasm] -> H+ [cytosol] + simvastatin-acyl-glucuronide [cytosol]

990. 2-Sulfamoylacetylphenol Glucuronide diffusion extracellular to periplasm
   2-Sulfamoylacetylphenol Glucuronide [extracellular space] <-> 2-Sulfamoylacetylphenol Glucuronide [periplasm]

991. Glucuronate transport in via proton symport 2-Sulfamoylacetylphenol Glucuronide, periplasmatic
   H+ [periplasm] + 2-Sulfamoylacetylphenol Glucuronide [periplasm] -> H+ [cytosol] + 2-Sulfamoylacetylphenol Glucuronide [cytosol]

992. beta-glucuronidase reaction product export 2-Sulfamoylacetylphenol, periplasmatic
   2-Sulfamoylacetylphenol [cytosol] -> 2-Sulfamoylacetylphenol [periplasm]

993. 2-Sulfamoylacetylphenol diffusion extracellular to periplasm
   2-Sulfamoylacetylphenol [extracellular space] <-> 2-Sulfamoylacetylphenol [periplasm]

994. beta-glucuronidase reaction product export simvastatin dihydroxy acid form, periplasmatic
   simvastatin dihydroxy acid form [cytosol] -> simvastatin dihydroxy acid form [periplasm]

995. simvastatin dihydroxy acid form diffusion extracellular to periplasm
   simvastatin dihydroxy acid form [extracellular space] <-> simvastatin dihydroxy acid form [periplasm]

996. SN38 glucuronide diffusion extracellular to periplasm
   SN38 glucuronide [extracellular space] <-> SN38 glucuronide [periplasm]

997. Glucuronate transport in via proton symport SN38 glucuronide, periplasmatic
   H+ [periplasm] + SN38 glucuronide [periplasm] -> H+ [cytosol] + SN38 glucuronide [cytosol]

998. beta-glucuronidase reaction product export SN-38 (active metabolite of irinotecan), periplasmatic
   SN-38 [cytosol] -> SN-38 [periplasm]

999. SN-38 diffusion extracellular to periplasm
   SN-38 [extracellular space] <-> SN-38 [periplasm]

1000. sulfate diffusion extracellular to periplasm
   sulfate [extracellular space] <-> sulfate [periplasm]

1001. sulfate transport in via proton symport, periplasmatic
   H+ [periplasm] + sulfate [periplasm] <-> H+ [cytosol] + sulfate [cytosol]

1002. sulfate transport via ABC system, periplasmatic, EC 3.6.3.25
   ATP [cytosol] + H2O [cytosol] + sulfate [periplasm] -> ADP [cytosol] + H+ [cytosol] + phosphate [cytosol] + sulfate [cytosol]

1003. Spermidine diffusion extracellular to periplasm
   Spermidine [extracellular space] <-> Spermidine [periplasm]

1004. spermidine transport via ABC system, periplasmatic, EC 3.6.3.31
   ATP [cytosol] + H2O [cytosol] + Spermidine [periplasm] -> ADP [cytosol] + H+ [cytosol] + phosphate [cytosol] + Spermidine [cytosol]

1005. Sulfinpyrazone Glucuronide diffusion extracellular to periplasm
   Sulfinpyrazone Glucuronide [extracellular space] <-> Sulfinpyrazone Glucuronide [periplasm]

1006. Glucuronate transport in via proton symport Sulfinpyrazone Glucuronide, periplasmatic
   H+ [periplasm] + Sulfinpyrazone Glucuronide [periplasm] -> H+ [cytosol] + Sulfinpyrazone Glucuronide [cytosol]

1007. Sulfinpyrazone Sulfone Glucuronide diffusion extracellular to periplasm
   Sulfinpyrazone Sulfone Glucuronide [extracellular space] <-> Sulfinpyrazone Sulfone Glucuronide [periplasm]

1008. Glucuronate transport in via proton symport Sulfinpyrazone Sulfone Glucuronide, periplasmatic
   H+ [periplasm] + Sulfinpyrazone Sulfone Glucuronide [periplasm] -> H+ [cytosol] + Sulfinpyrazone Sulfone Glucuronide [cytosol]

1009. beta-glucuronidase reaction product export Sulfinpyrazone Sulfone, periplasmatic
   Sulfinpyrazone Sulfone [cytosol] -> Sulfinpyrazone Sulfone [periplasm]

1010. Sulfinpyrazone Sulfone diffusion extracellular to periplasm
   Sulfinpyrazone Sulfone [extracellular space] <-> Sulfinpyrazone Sulfone [periplasm]

1011. beta-glucuronidase reaction product export Sulfinpyrazone, periplasmatic
   Sulfinpyrazone [cytosol] -> Sulfinpyrazone [periplasm]

1012. Sulfinpyrazone diffusion extracellular to periplasm
   Sulfinpyrazone [extracellular space] <-> Sulfinpyrazone [periplasm]

1013. Sitagliptin M3 (Ether Glucuronide Conjugate Of A Hydroxylated Derivative) diffusion extracellular to periplasm
   Sitagliptin M3 (Ether Glucuronide Conjugate Of A Hydroxylated Derivative) [extracellular space] <-> Sitagliptin M3 (Ether Glucuronide Conjugate Of A Hydroxylated Derivative) [periplasm]

1014. Glucuronate transport in via proton symport Sitagliptin M3 (Ether Glucuronide Conjugate Of A Hydroxylated Derivative), periplasm... <Preview truncated at 128 characters>
   H+ [periplasm] + Sitagliptin M3 (Ether Glucuronide Conjugate Of A Hydroxylated Derivative) [periplasm] -> H+ [cytosol] + Sitagliptin M3 (Ether Glucuronide Conjugate Of A Hydroxylated Derivative) [cytosol]

1015. Sitagliptin M4 (N-Carbomyl Glucuronide Conjugate) diffusion extracellular to periplasm
   Sitagliptin M4 (N-Carbomyl Glucuronide Conjugate) [extracellular space] <-> Sitagliptin M4 (N-Carbomyl Glucuronide Conjugate) [periplasm]

1016. Glucuronate transport in via proton symport Sitagliptin M4 (N-Carbomyl Glucuronide Conjugate), periplasmatic
   H+ [periplasm] + Sitagliptin M4 (N-Carbomyl Glucuronide Conjugate) [periplasm] -> H+ [cytosol] + Sitagliptin M4 (N-Carbomyl Glucuronide Conjugate) [cytosol]

1017. beta-glucuronidase reaction product export Sitagliptin, periplasmatic
   Sitagliptin [cytosol] -> Sitagliptin [periplasm]

1018. Sitagliptin diffusion extracellular to periplasm
   Sitagliptin [extracellular space] <-> Sitagliptin [periplasm]

1019. Sucrose diffusion extracellular to periplasm
   Sucrose [extracellular space] <-> Sucrose [periplasm]

1020. sucrose transport via PEP:Pyr PTS, periplasmatic
   Phosphoenolpyruvate [cytosol] + Sucrose [periplasm] -> Pyruvate [cytosol] + Sucrose 6-phosphate [cytosol]

1021. sulfoacetate diffusion extracellular to periplasm
   sulfoacetate [extracellular space] <-> sulfoacetate [periplasm]

1022. sulfoacetate transport via ABC system, periplasmatic
   ATP [cytosol] + H2O [cytosol] + sulfoacetate [periplasm] -> ADP [cytosol] + H+ [cytosol] + phosphate [cytosol] + sulfoacetate [cytosol]

1023. S-4-Hydroxywarfarin Glucuronate diffusion extracellular to periplasm
   S-4-Hydroxywarfarin Glucuronate [extracellular space] <-> S-4-Hydroxywarfarin Glucuronate [periplasm]

1024. Glucuronate transport in via proton symport S-4-Hydroxywarfarin Glucuronate, periplasmatic
   S-4-Hydroxywarfarin Glucuronate [periplasm] + H+ [periplasm] -> S-4-Hydroxywarfarin Glucuronate [cytosol] + H+ [cytosol]

1025. beta-glucuronidase reaction product export S-4-Hydroxywarfarin, periplasmatic
   S-4-Hydroxywarfarin [cytosol] -> S-4-Hydroxywarfarin [periplasm]

1026. S-4-Hydroxywarfarin diffusion extracellular to periplasm
   S-4-Hydroxywarfarin [extracellular space] <-> S-4-Hydroxywarfarin [periplasm]

1027. S-6-Hydroxywarfarin Glucuronate diffusion extracellular to periplasm
   S-6-Hydroxywarfarin Glucuronate [extracellular space] <-> S-6-Hydroxywarfarin Glucuronate [periplasm]

1028. Glucuronate transport in via proton symport S-6-Hydroxywarfarin Glucuronate, periplasmatic
   S-6-Hydroxywarfarin Glucuronate [periplasm] + H+ [periplasm] -> S-6-Hydroxywarfarin Glucuronate [cytosol] + H+ [cytosol]

1029. beta-glucuronidase reaction product export S-6-Hydroxywarfarin, periplasmatic
   S-6-Hydroxywarfarin [cytosol] -> S-6-Hydroxywarfarin [periplasm]

1030. S-6-Hydroxywarfarin diffusion extracellular to periplasm
   S-6-Hydroxywarfarin [extracellular space] <-> S-6-Hydroxywarfarin [periplasm]

1031. D-Tagaturonate diffusion extracellular to periplasm
   D-Tagaturonate [extracellular space] <-> D-Tagaturonate [periplasm]

1032. D-Tagaturonate transport via ABC system, periplasmatic
   ATP [cytosol] + H2O [cytosol] + D-Tagaturonate [periplasm] -> ADP [cytosol] + H+ [cytosol] + phosphate [cytosol] + D-Tagaturonate [cytosol]

1033. N-(2-Methyl-3-Chlorophenyl)-Anthranilic Acid diffusion extracellular to periplasm
   N-(2-Methyl-3-Chlorophenyl)-Anthranilic Acid [extracellular space] <-> N-(2-Methyl-3-Chlorophenyl)-Anthranilic Acid [periplasm]

1034. Glucuronate transport in via proton symport N-(2-Methyl-3-Chlorophenyl)-Anthranilic Acid, periplasmatic
   H+ [periplasm] + N-(2-Methyl-3-Chlorophenyl)-Anthranilic Acid [periplasm] -> H+ [cytosol] + N-(2-Methyl-3-Chlorophenyl)-Anthranilic Acid [cytosol]

1035. Taurine diffusion extracellular to periplasm
   Taurine [extracellular space] <-> Taurine [periplasm]

1036. taurine transport via ABC system, periplasmatic, EC 3.6.3.36
   ATP [cytosol] + H2O [cytosol] + Taurine [periplasm] -> ADP [cytosol] + H+ [cytosol] + phosphate [cytosol] + Taurine [cytosol]

1037. Troglitazone Glucuronide diffusion extracellular to periplasm
   Troglitazone Glucuronide [extracellular space] <-> Troglitazone Glucuronide [periplasm]

1038. Glucuronate transport in via proton symport Troglitazone Glucuronide, periplasmatic
   H+ [periplasm] + Troglitazone Glucuronide [periplasm] -> H+ [cytosol] + Troglitazone Glucuronide [cytosol]

1039. beta-glucuronidase reaction product export Troglitazone, periplasmatic
   Troglitazone [cytosol] -> Troglitazone [periplasm]

1040. Troglitazone diffusion extracellular to periplasm
   Troglitazone [extracellular space] <-> Troglitazone [periplasm]

1041. Tetrahydrofolate secretion, periplasmatic
   5,6,7,8-Tetrahydrofolate [cytosol] -> 5,6,7,8-Tetrahydrofolate [periplasm]

1042. 5,6,7,8-Tetrahydrofolate diffusion extracellular to periplasm
   5,6,7,8-Tetrahydrofolate [extracellular space] <-> 5,6,7,8-Tetrahydrofolate [periplasm]

1043. Thiamin diffusion extracellular to periplasm
   Thiamin [extracellular space] <-> Thiamin [periplasm]

1044. thiamine transport via ABC system, periplasmatic
   ATP [cytosol] + H2O [cytosol] + Thiamin [periplasm] -> ADP [cytosol] + H+ [cytosol] + phosphate [cytosol] + Thiamin [cytosol]

1045. Thiamine export via diffusion, periplasmatic
   Thiamin [cytosol] -> Thiamin [periplasm]

1046. L-threonine diffusion extracellular to periplasm
   L-threonine [extracellular space] <-> L-threonine [periplasm]

1047. L-threonine reversible transport via proton symport, periplasmatic
   H+ [periplasm] + L-threonine [periplasm] <-> H+ [cytosol] + L-threonine [cytosol]

1048. beta-glucuronidase reaction product export thiomethyl-sulphoxide-conjugate-acetaminophen, periplasmatic
   thiomethyl-sulphoxide-conjugate-acetaminophen [cytosol] -> thiomethyl-sulphoxide-conjugate-acetaminophen [periplasm]

1049. thiomethyl-sulphoxide-conjugate-acetaminophen diffusion extracellular to periplasm
   thiomethyl-sulphoxide-conjugate-acetaminophen [extracellular space] <-> thiomethyl-sulphoxide-conjugate-acetaminophen [periplasm]

1050. Thymidine diffusion extracellular to periplasm
   Thymidine [extracellular space] <-> Thymidine [periplasm]

1051. Thymidine Transport in via Proton Symport Reversible, periplasmatic
   H+ [periplasm] + Thymidine [periplasm] <-> H+ [cytosol] + Thymidine [cytosol]

1052. Thymidine Transport in via Sodium Symport, periplasmatic
   Sodium [periplasm] + Thymidine [periplasm] -> Sodium [cytosol] + Thymidine [cytosol]

1053. beta-glucuronidase reaction product export Tolfenamic Acid 1A, periplasmatic
   Tolfenamic Acid 1A [cytosol] -> Tolfenamic Acid 1A [periplasm]

1054. Tolfenamic Acid 1A diffusion extracellular to periplasm
   Tolfenamic Acid 1A [extracellular space] <-> Tolfenamic Acid 1A [periplasm]

1055. beta-glucuronidase reaction product export Tolfenamic Acid 1B, periplasmatic
   Tolfenamic Acid 1B [cytosol] -> Tolfenamic Acid 1B [periplasm]

1056. Tolfenamic Acid 1B diffusion extracellular to periplasm
   Tolfenamic Acid 1B [extracellular space] <-> Tolfenamic Acid 1B [periplasm]

1057. beta-glucuronidase reaction product export Tolfenamic Acid 1X, periplasmatic
   Tolfenamic Acid 1X [cytosol] -> Tolfenamic Acid 1X [periplasm]

1058. Tolfenamic Acid 1X diffusion extracellular to periplasm
   Tolfenamic Acid 1X [extracellular space] <-> Tolfenamic Acid 1X [periplasm]

1059. beta-glucuronidase reaction product export Tolfenamic Acid 2A, periplasmatic
   Tolfenamic Acid 2A [cytosol] -> Tolfenamic Acid 2A [periplasm]

1060. Tolfenamic Acid 2A diffusion extracellular to periplasm
   Tolfenamic Acid 2A [extracellular space] <-> Tolfenamic Acid 2A [periplasm]

1061. beta-glucuronidase reaction product export Tolfenamic Acid 2, periplasmatic
   Tolfenamic Acid 2 [cytosol] -> Tolfenamic Acid 2 [periplasm]

1062. Tolfenamic Acid 2 diffusion extracellular to periplasm
   Tolfenamic Acid 2 [extracellular space] <-> Tolfenamic Acid 2 [periplasm]

1063. beta-glucuronidase reaction product export Tolfenamic Acid 3, periplasmatic
   Tolfenamic Acid 3 [cytosol] -> Tolfenamic Acid 3 [periplasm]

1064. Tolfenamic Acid 3 diffusion extracellular to periplasm
   Tolfenamic Acid 3 [extracellular space] <-> Tolfenamic Acid 3 [periplasm]

1065. beta-glucuronidase reaction product export Tolfenamic Acid 4, periplasmatic
   Tolfenamic Acid 4 [cytosol] -> Tolfenamic Acid 4 [periplasm]

1066. Tolfenamic Acid 4 diffusion extracellular to periplasm
   Tolfenamic Acid 4 [extracellular space] <-> Tolfenamic Acid 4 [periplasm]

1067. N-(2-Hydroxymethyl-3-Chlorophenyl)-Anthranilic Acid  diffusion extracellular to periplasm
   N-(2-Hydroxymethyl-3-Chlorophenyl)-Anthranilic Acid [extracellular space] <-> N-(2-Hydroxymethyl-3-Chlorophenyl)-Anthranilic Acid [periplasm]

1068. Glucuronate transport in via proton symport N-(2-Hydroxymethyl-3-Chlorophenyl)-Anthranilic Acid, periplasmatic
   H+ [periplasm] + N-(2-Hydroxymethyl-3-Chlorophenyl)-Anthranilic Acid [periplasm] -> H+ [cytosol] + N-(2-Hydroxymethyl-3-Chlorophenyl)-Anthranilic Acid [cytosol]

1069. N-(2-Hydroxymethyl-3-Chloro-4-Hydroxyphenyl)-Anthranilic Acid  diffusion extracellular to periplasm
   N-(2-Hydroxymethyl-3-Chloro-4-Hydroxyphenyl)-Anthranilic Acid [extracellular space] <-> N-(2-Hydroxymethyl-3-Chloro-4-Hydroxyphenyl)-Anthranilic Acid [periplasm]

1070. Glucuronate transport in via proton symport N-(2-Hydroxymethyl-3-Chloro-4-Hydroxyphenyl)-Anthranilic Acid, periplasmatic
   H+ [periplasm] + N-(2-Hydroxymethyl-3-Chloro-4-Hydroxyphenyl)-Anthranilic Acid [periplasm] -> H+ [cytosol] + N-(2-Hydroxymethyl-3-Chloro-4-Hydroxyphenyl)-Anthranilic Acid [cytosol]

1071. N-(2-Formyl-3-Chlorophenyl) Anthranilic Acid  diffusion extracellular to periplasm
   N-(2-Formyl-3-Chlorophenyl) Anthranilic Acid [extracellular space] <-> N-(2-Formyl-3-Chlorophenyl) Anthranilic Acid [periplasm]

1072. Glucuronate transport in via proton symport N-(2-Formyl-3-Chlorophenyl) Anthranilic Acid, periplasmatic
   H+ [periplasm] + N-(2-Formyl-3-Chlorophenyl) Anthranilic Acid [periplasm] -> H+ [cytosol] + N-(2-Formyl-3-Chlorophenyl) Anthranilic Acid [cytosol]

1073. Tolfenamic Acid M4A diffusion extracellular to periplasm
   Tolfenamic Acid M4A [extracellular space] <-> Tolfenamic Acid M4A [periplasm]

1074. Glucuronate transport in via proton symport Tolfenamic Acid M4A, periplasmatic
   H+ [periplasm] + Tolfenamic Acid M4A [periplasm] -> H+ [cytosol] + Tolfenamic Acid M4A [cytosol]

1075. N-(2-Methyl-3- Chloro-4-Hydroxyphenyl)-Anthranilic Acid  diffusion extracellular to periplasm
   N-(2-Methyl-3- Chloro-4-Hydroxyphenyl)-Anthranilic Acid [extracellular space] <-> N-(2-Methyl-3- Chloro-4-Hydroxyphenyl)-Anthranilic Acid [periplasm]

1076. Glucuronate transport in via proton symport N-(2-Methyl-3- Chloro-4-Hydroxyphenyl)-Anthranilic Acid, periplasmatic
   H+ [periplasm] + N-(2-Methyl-3- Chloro-4-Hydroxyphenyl)-Anthranilic Acid [periplasm] -> H+ [cytosol] + N-(2-Methyl-3- Chloro-4-Hydroxyphenyl)-Anthranilic Acid [cytosol]

1077. Tolfenamic Acid M5A diffusion extracellular to periplasm
   Tolfenamic Acid M5A [extracellular space] <-> Tolfenamic Acid M5A [periplasm]

1078. Glucuronate transport in via proton symport Tolfenamic Acid M5A, periplasmatic
   H+ [periplasm] + Tolfenamic Acid M5A [periplasm] -> H+ [cytosol] + Tolfenamic Acid M5A [cytosol]

1079. Tolfenamic Acid M5B diffusion extracellular to periplasm
   Tolfenamic Acid M5B [extracellular space] <-> Tolfenamic Acid M5B [periplasm]

1080. Glucuronate transport in via proton symport Tolfenamic Acid M5B, periplasmatic
   H+ [periplasm] + Tolfenamic Acid M5B [periplasm] -> H+ [cytosol] + Tolfenamic Acid M5B [cytosol]

1081. N-(2-Methyl-3-Chloro-5-Hydroxyphenyl)-Anthranilic Acid  diffusion extracellular to periplasm
   N-(2-Methyl-3-Chloro-5-Hydroxyphenyl)-Anthranilic Acid [extracellular space] <-> N-(2-Methyl-3-Chloro-5-Hydroxyphenyl)-Anthranilic Acid [periplasm]

1082. Glucuronate transport in via proton symport N-(2-Methyl-3-Chloro-5-Hydroxyphenyl)-Anthranilic Acid, periplasmatic
   H+ [periplasm] + N-(2-Methyl-3-Chloro-5-Hydroxyphenyl)-Anthranilic Acid [periplasm] -> H+ [cytosol] + N-(2-Methyl-3-Chloro-5-Hydroxyphenyl)-Anthranilic Acid [cytosol]

1083. beta-glucuronidase reaction product export N-(2-Methyl-3-Chloro-5-Hydroxyphenyl)-Anthranilic Acid, periplasmatic
   N-(2-Methyl-3-Chloro-5-Hydroxyphenyl)-Anthranilic Acid [cytosol] -> N-(2-Methyl-3-Chloro-5-Hydroxyphenyl)-Anthranilic Acid [periplasm]

1084. N-(2-Carboxy-3-Chlorophenyl)-Anthranilic Acid  diffusion extracellular to periplasm
   N-(2-Carboxy-3-Chlorophenyl)-Anthranilic Acid [extracellular space] <-> N-(2-Carboxy-3-Chlorophenyl)-Anthranilic Acid [periplasm]

1085. Glucuronate transport in via proton symport N-(2-Carboxy-3-Chlorophenyl)-Anthranilic Acid, periplasmatic
   H+ [periplasm] + N-(2-Carboxy-3-Chlorophenyl)-Anthranilic Acid [periplasm] -> H+ [cytosol] + N-(2-Carboxy-3-Chlorophenyl)-Anthranilic Acid [cytosol]

1086. N-(2-Methyl-3-Chloro-4-Metoxyphenyl)-Anthranilic Acid  diffusion extracellular to periplasm
   N-(2-Methyl-3-Chloro-4-Metoxyphenyl)-Anthranilic Acid [extracellular space] <-> N-(2-Methyl-3-Chloro-4-Metoxyphenyl)-Anthranilic Acid [periplasm]

1087. Glucuronate transport in via proton symport N-(2-Methyl-3-Chloro-4-Metoxyphenyl)-Anthranilic Acid, periplasmatic
   H+ [periplasm] + N-(2-Methyl-3-Chloro-4-Metoxyphenyl)-Anthranilic Acid [periplasm] -> H+ [cytosol] + N-(2-Methyl-3-Chloro-4-Metoxyphenyl)-Anthranilic Acid [cytosol]

1088. beta-glucuronidase reaction product export Tolfenamic Acid, periplasmatic
   Tolfenamic Acid [cytosol] -> Tolfenamic Acid [periplasm]

1089. Tolfenamic Acid diffusion extracellular to periplasm
   Tolfenamic Acid [extracellular space] <-> Tolfenamic Acid [periplasm]

1090. Telmisartan Glucuronide diffusion extracellular to periplasm
   Telmisartan Glucuronide [extracellular space] <-> Telmisartan Glucuronide [periplasm]

1091. Glucuronate transport in via proton symport Telmisartan Glucuronide, periplasmatic
   H+ [periplasm] + Telmisartan Glucuronide [periplasm] -> H+ [cytosol] + Telmisartan Glucuronide [cytosol]

1092. beta-glucuronidase reaction product export Telmisartan, periplasmatic
   Telmisartan [cytosol] -> Telmisartan [periplasm]

1093. Telmisartan diffusion extracellular to periplasm
   Telmisartan [extracellular space] <-> Telmisartan [periplasm]

1094. beta-glucuronidase reaction product export thiomethyl-conjugate-acetaminophen, periplasmatic
   thiomethyl-conjugate-acetaminophen [cytosol] -> thiomethyl-conjugate-acetaminophen [periplasm]

1095. thiomethyl-conjugate-acetaminophen diffusion extracellular to periplasm
   thiomethyl-conjugate-acetaminophen [extracellular space] <-> thiomethyl-conjugate-acetaminophen [periplasm]

1096. Trimethylamine N-oxide diffusion extracellular to periplasm
   Trimethylamine N-oxide [extracellular space] <-> Trimethylamine N-oxide [periplasm]

1097. trimethylamine diffusion extracellular to periplasm
   trimethylamine [extracellular space] <-> trimethylamine [periplasm]

1098. Tolcapone N-Acetyl Amino Glucuronide diffusion extracellular to periplasm
   Tolcapone N-Acetyl Amino Glucuronide [extracellular space] <-> Tolcapone N-Acetyl Amino Glucuronide [periplasm]

1099. Glucuronate transport in via proton symport Tolcapone N-Acetyl Amino Glucuronide, periplasmatic
   H+ [periplasm] + Tolcapone N-Acetyl Amino Glucuronide [periplasm] -> H+ [cytosol] + Tolcapone N-Acetyl Amino Glucuronide [cytosol]

1100. beta-glucuronidase reaction product export Tolcapone N-Acetyl Amino Metabolite, periplasmatic
   Tolcapone N-Acetyl Amino Metabolite [cytosol] -> Tolcapone N-Acetyl Amino Metabolite [periplasm]

1101. Tolcapone N-Acetyl Amino Metabolite diffusion extracellular to periplasm
   Tolcapone N-Acetyl Amino Metabolite [extracellular space] <-> Tolcapone N-Acetyl Amino Metabolite [periplasm]

1102. Tolcapone Amine Glucuronide diffusion extracellular to periplasm
   Tolcapone Amine Glucuronide [extracellular space] <-> Tolcapone Amine Glucuronide [periplasm]

1103. Glucuronate transport in via proton symport Tolcapone Amine Glucuronide, periplasmatic
   H+ [periplasm] + Tolcapone Amine Glucuronide [periplasm] -> H+ [cytosol] + Tolcapone Amine Glucuronide [cytosol]

1104. beta-glucuronidase reaction product export Tolcapone Amine Derivative, periplasmatic
   Tolcapone Amine Derivative [cytosol] -> Tolcapone Amine Derivative [periplasm]

1105. Tolcapone Amine Derivative diffusion extracellular to periplasm
   Tolcapone Amine Derivative [extracellular space] <-> Tolcapone Amine Derivative [periplasm]

1106. Tolcapone 3-Beta-D-Glucuronide diffusion extracellular to periplasm
   Tolcapone 3-Beta-D-Glucuronide [extracellular space] <-> Tolcapone 3-Beta-D-Glucuronide [periplasm]

1107. Glucuronate transport in via proton symport Tolcapone 3-Beta-D-Glucuronide, periplasmatic
   H+ [periplasm] + Tolcapone 3-Beta-D-Glucuronide [periplasm] -> H+ [cytosol] + Tolcapone 3-Beta-D-Glucuronide [cytosol]

1108. beta-glucuronidase reaction product export Tolcapone?Ñ?è, periplasmatic
   Tolcapone [cytosol] -> Tolcapone [periplasm]

1109. Tolcapone?Ñ?è diffusion extracellular to periplasm
   Tolcapone [extracellular space] <-> Tolcapone [periplasm]

1110. beta-glucuronidase reaction product export Tempol Hydroxylamine, periplasmatic
   Tempol Hydroxylamine [cytosol] -> Tempol Hydroxylamine [periplasm]

1111. Tempol Hydroxylamine diffusion extracellular to periplasm
   Tempol Hydroxylamine [extracellular space] <-> Tempol Hydroxylamine [periplasm]

1112. Tempol 1-O-Glucuronide And 4-O-Glucoside diffusion extracellular to periplasm
   Tempol 1-O-Glucuronide And 4-O-Glucoside [extracellular space] <-> Tempol 1-O-Glucuronide And 4-O-Glucoside [periplasm]

1113. Glucuronate transport in via proton symport Tempol 1-O-Glucuronide And 4-O-Glucoside, periplasmatic
   H+ [periplasm] + Tempol 1-O-Glucuronide And 4-O-Glucoside [periplasm] -> H+ [cytosol] + Tempol 1-O-Glucuronide And 4-O-Glucoside [cytosol]

1114. Tempol 4-O-Glucuronide diffusion extracellular to periplasm
   Tempol 4-O-Glucuronide [extracellular space] <-> Tempol 4-O-Glucuronide [periplasm]

1115. Glucuronate transport in via proton symport Tempol 4-O-Glucuronide, periplasmatic
   H+ [periplasm] + Tempol 4-O-Glucuronide [periplasm] -> H+ [cytosol] + Tempol 4-O-Glucuronide [cytosol]

1116. beta-glucuronidase reaction product export Tempol 4-O-Glucoside, periplasmatic
   Tempol 4-O-Glucoside [cytosol] -> Tempol 4-O-Glucoside [periplasm]

1117. Tempol 4-O-Glucoside diffusion extracellular to periplasm
   Tempol 4-O-Glucoside [extracellular space] <-> Tempol 4-O-Glucoside [periplasm]

1118. Trehalose diffusion extracellular to periplasm
   Trehalose [extracellular space] <-> Trehalose [periplasm]

1119. trehalose transport via PEP:Pyr PTS, periplasmatic, EC 2.7.1.69
   Phosphoenolpyruvate [cytosol] + Trehalose [periplasm] -> Pyruvate [cytosol] + alpha,alpha-Trehalose 6-phosphate [cytosol]

1120. L-tryptophan diffusion extracellular to periplasm
   L-tryptophan [extracellular space] <-> L-tryptophan [periplasm]

1121. L-tryptophan reversible transport via proton symport, periplasmatic
   H+ [periplasm] + L-tryptophan [periplasm] <-> H+ [cytosol] + L-tryptophan [cytosol]

1122. thiomethyl-sulphoxide-acetaminophen-glucuronide diffusion extracellular to periplasm
   thiomethyl-sulphoxide-acetaminophen-glucuronide [extracellular space] <-> thiomethyl-sulphoxide-acetaminophen-glucuronide [periplasm]

1123. Glucuronate transport in via proton symport thiomethyl-sulphoxide-acetaminophen-glucuronide, periplasmatic
   H+ [periplasm] + thiomethyl-sulphoxide-acetaminophen-glucuronide [periplasm] -> H+ [cytosol] + thiomethyl-sulphoxide-acetaminophen-glucuronide [cytosol]

1124. thiosulfate(2-) diffusion extracellular to periplasm
   thiosulfate(2-) [extracellular space] <-> thiosulfate(2-) [periplasm]

1125. thiosulfate transport via ABC system, periplasmatic, EC 3.6.3.25
   ATP [cytosol] + H2O [cytosol] + thiosulfate(2-) [periplasm] -> ADP [cytosol] + H+ [cytosol] + phosphate [cytosol] + thiosulfate(2-) [cytosol]

1126. tetradecanoate (n-C14:0) diffusion extracellular to periplasm
   tetradecanoate (n-C14:0) [extracellular space] <-> tetradecanoate (n-C14:0) [periplasm]

1127. Tetradecanoate transport via proton symport, periplasmatic
   H+ [periplasm] + tetradecanoate (n-C14:0) [periplasm] -> H+ [cytosol] + tetradecanoate (n-C14:0) [cytosol]

1128. L-tyrosine diffusion extracellular to periplasm
   L-tyrosine [extracellular space] <-> L-tyrosine [periplasm]

1129. L-tyrosine reversible transport via proton symport, periplasmatic
   H+ [periplasm] + L-tyrosine [periplasm] <-> H+ [cytosol] + L-tyrosine [cytosol]

1130. uracil diffusion extracellular to periplasm
   uracil [extracellular space] <-> uracil [periplasm]

1131. uracil transport in via proton symport, periplasmatic
   H+ [periplasm] + uracil [periplasm] -> H+ [cytosol] + uracil [cytosol]

1132. Uridine diffusion extracellular to periplasm
   Uridine [extracellular space] <-> Uridine [periplasm]

1133. Uridine Transport in via Proton Symport Reversible, periplasmatic
   H+ [periplasm] + Uridine [periplasm] <-> H+ [cytosol] + Uridine [cytosol]

1134. Uridine Transport in via Sodium Symport, periplasmatic
   Sodium [periplasm] + Uridine [periplasm] -> Sodium [cytosol] + Uridine [cytosol]

1135. L-valine diffusion extracellular to periplasm
   L-valine [extracellular space] <-> L-valine [periplasm]

1136. L-valine transport via ABC system, periplasmatic
   ATP [cytosol] + H2O [cytosol] + L-valine [periplasm] -> ADP [cytosol] + H+ [cytosol] + phosphate [cytosol] + L-valine [cytosol]

1137. L-valine reversible transport via proton symport, periplasmatic
   H+ [periplasm] + L-valine [periplasm] <-> H+ [cytosol] + L-valine [cytosol]

1138. Xanthine diffusion extracellular to periplasm
   Xanthine [extracellular space] <-> Xanthine [periplasm]

1139. xanthine transport in via proton symport, periplasmatic
   H+ [periplasm] + Xanthine [periplasm] -> H+ [cytosol] + Xanthine [cytosol]

1140. xanthosine diffusion extracellular to periplasm
   xanthosine [extracellular space] <-> xanthosine [periplasm]

1141. Xanthosine transport via proton symport (periplasm), periplasmatic
   H+ [periplasm] + xanthosine [periplasm] <-> H+ [cytosol] + xanthosine [cytosol]

1142. aldehydo-D-xylose diffusion extracellular to periplasm
   aldehydo-D-xylose [extracellular space] <-> aldehydo-D-xylose [periplasm]

1143. D-xylose transport via ABC system, periplasmatic
   ATP [cytosol] + H2O [cytosol] + aldehydo-D-xylose [periplasm] -> ADP [cytosol] + H+ [cytosol] + phosphate [cytosol] + aldehydo-D-xylose [cytosol]

1144. D-Xylose Reversible Transport, periplasmatic
   aldehydo-D-xylose [periplasm] <-> aldehydo-D-xylose [cytosol]

1145. Zinc diffusion extracellular to periplasm
   Zinc [extracellular space] <-> Zinc [periplasm]

1146. zinc transport via ABC system, periplasmatic, EC 3.6.3.5
   ATP [cytosol] + H2O [cytosol] + Zinc [periplasm] -> ADP [cytosol] + H+ [cytosol] + phosphate [cytosol] + Zinc [cytosol]

Subsystem: Transport, periplasmatic